Reactions with no subsystem in [Firmicutes] bacterium CAG:313 (metagenomic species pangenome msp_0821) (part 3 of 3)
Subsystem of Gut microbiome atlas model msp_0821, a genome-scale metabolic model of [Firmicutes] bacterium CAG:313 (metagenomic species pangenome msp_0821). It holds 471 reactions.

- NADPH + H+ + 3-oxo-cis-palm-9-eoyl-[acyl-carrier protein] → NADP + (R)-3-hydroxy-cis-palm-9-eoyl-[acyl-carrier protein] in the cytosol. 3-oxoacyl-[acyl-carrier-protein] reductase (n-C16:1) (EC 1.1.1.100), no gene assigned.
- NADPH + H+ + 3-Oxooctadecanoyl-[acyl-carrier protein] → NADP + R-3-Hydroxyoctadecanoyl-acyl-carrierprotein- in the cytosol. 3-oxoacyl-[acyl-carrier-protein] reductase (n-C18:0) (EC 1.1.1.100), no gene assigned.
- NADPH + H+ + 3-oxo-cis-vacc-11-enoyl-[acyl-carrier protein] → NADP + (R)-3-hydroxy-cis-vacc-11-enoyl-[acyl-carrier protein] in the cytosol. 3-oxoacyl-[acyl-carrier-protein] reductase (n-C18:1) (EC 1.1.1.100), no gene assigned.
- NADPH + H+ + Acetoacetyl-ACP → NADP + (R)-3-Hydroxyacyl-[acyl-carrier protein] in the cytosol. 3-oxoacyl-[acyl-carrier-protein] reductase (n-C4:0) (EC 1.1.1.100), no gene assigned.
- H2O + Arbutin-6P → D-glucose-6-phosphate + Quinol in the cytosol. Arbutin 6-phosphate glucohydrolase (EC 3.2.1.86), no gene assigned.
- H2O + NAD + AIR → NADH + 2 Formate + 4 H+ + 4-Amino-5-phosphomethyl-2-methylpyrimidine in the cytosol. 4-amino-2-methyl-5-phosphomethylpyrimidine synthetase, no gene assigned.
- ATP + 1,2-Diacyl-sn-glycerol didodecanoyl → ADP + 1,2-didodecanoyl-sn-glycerol 3-phosphate in the cytosol. diacylglycerol kinase (n-C12:0) (EC 2.7.1.107), no gene assigned.
- ATP + 1,2-Diacyl-sn-glycerol ditetradecanoyl → ADP + 1,2-ditetradecanoyl-sn-glycerol 3-phosphate in the cytosol. diacylglycerol kinase (n-C14:0) (EC 2.7.1.107), no gene assigned.
- ATP + 1,2-Diacyl-sn-glycerol ditetradec-7-enoyl → ADP + 1,2-ditetradec-7-enoyl-sn-glycerol 3-phosphate in the cytosol. diacylglycerol kinase (n-C14:1) (EC 2.7.1.107), no gene assigned.
- ATP + 1,2-Diacyl-sn-glycerol dihexadecanoyl → ADP + 1,2-dihexadecanoyl-sn-glycerol 3-phosphate in the cytosol. diacylglycerol kinase (n-C16:0) (EC 2.7.1.107), no gene assigned.
- ATP + 1,2-Diacyl-sn-glycerol dihexadec-9-enoyl → ADP + 1,2-dihexadec-9-enoyl-sn-glycerol 3-phosphate in the cytosol. diacylglycerol kinase (n-C16:1) (EC 2.7.1.107), no gene assigned.
- ATP + 1,2-Diacyl-sn-glycerol dioctadecanoyl → ADP + 1,2-dioctadecanoyl-sn-glycerol 3-phosphate in the cytosol. diacylglycerol kinase (n-C18:0) (EC 2.7.1.107), no gene assigned.
- ATP + 1,2-Diacyl-sn-glycerol dioctadec-11-enoyl → ADP + 1,2-dioctadec-11-enoyl-sn-glycerol 3-phosphate in the cytosol. diacylglycerol kinase (n-C18:1) (EC 2.7.1.107), no gene assigned.
- NADH + H+ + trans-3-cis-5-dodecenoyl-[acyl-carrier protein] → NAD + cis-dodec-5-enoyl-[acyl-carrier protein] in the cytosol. enoyl-[acyl-carrier-protein] reductase (NADH) (n-C12:1) (EC 1.3.1.9), no gene assigned.
- NADPH + H+ + trans-3-cis-5-dodecenoyl-[acyl-carrier protein] → NADP + cis-dodec-5-enoyl-[acyl-carrier protein] in the cytosol. enoyl-[acyl-carrier-protein] reductase (NADPH) (n-C12:1) (EC 1.3.1.10), no gene assigned.
- NADH + H+ + trans-3-cis-7-myristoleoyl-[acyl-carrier protein] → NAD + Tetradecenoyl-ACP in the cytosol. enoyl-[acyl-carrier-protein] reductase (NADH) (n-C14:1) (EC 1.3.1.9), no gene assigned.
- NADPH + H+ + trans-3-cis-7-myristoleoyl-[acyl-carrier protein] → NADP + Tetradecenoyl-ACP in the cytosol. enoyl-[acyl-carrier-protein] reductase (NADPH) (n-C14:1) (EC 1.3.1.10), no gene assigned.
- NADH + H+ + trans-3-cis-9-palmitoleoyl-[acyl-carrier protein] → NAD + Hexadecenoyl-ACP in the cytosol. enoyl-[acyl-carrier-protein] reductase (NADH) (n-C16:1) (EC 1.3.1.9), no gene assigned.
- NADPH + H+ + trans-3-cis-9-palmitoleoyl-[acyl-carrier protein] → NADP + Hexadecenoyl-ACP in the cytosol. enoyl-[acyl-carrier-protein] reductase (NADPH) (n-C16:1) (EC 1.3.1.10), no gene assigned.
- NADH + H+ + trans-octadec-2-enoyl-[acyl-carrier protein] → NAD + Octadecanoyl-ACP in the cytosol. enoyl-[acyl-carrier-protein] reductase (NADH) (n-C18:0) (EC 1.3.1.9), no gene assigned.
- NADPH + H+ + trans-octadec-2-enoyl-[acyl-carrier protein] → NADP + Octadecanoyl-ACP in the cytosol. enoyl-[acyl-carrier-protein] reductase (NADPH) (n-C18:0) (EC 1.3.1.10), no gene assigned.
- NADH + H+ + trans-3-cis-11-vacceoyl-[acyl-carrier protein] → NAD + Octadecenoyl-ACP in the cytosol. enoyl-[acyl-carrier-protein] reductase (NADH) (n-C18:1) (EC 1.3.1.9), no gene assigned.
- NADPH + H+ + trans-3-cis-11-vacceoyl-[acyl-carrier protein] → NADP + Octadecenoyl-ACP in the cytosol. enoyl-[acyl-carrier-protein] reductase (NADPH) (n-C18:1) (EC 1.3.1.10), no gene assigned.
- H2O + (2E)-Octadecenoyl-CoA → (S)-3-Hydroxyoctadecanoyl-CoA in the cytosol. 3-hydroxyacyl-CoA dehydratase (3-hydroxyoctadecanoyl-CoA) (EC 4.2.1.17), no gene assigned.
- NAD + (S)-3-Hydroxyoctadecanoyl-CoA ⇌ NADH + H+ + 3-Oxostearoyl-CoA in the cytosol. 3-hydroxyacyl-CoA dehydrogenase (3-oxooctadecanoyl-CoA) (EC 1.1.1.35), no gene assigned.
- ATP + CoA + H+ + Decanoate → PPi + AMP + Decanoyl-CoA in the cytosol. fatty-acid-CoA ligase (decanoate transport via vectoral Co-A coupling) (EC 6.2.1.3), no gene assigned.
- ATP + CoA + H+ + Hexanoate → PPi + AMP + Hexanoyl-CoA in the cytosol. fatty-acid-CoA ligase (hexanoate transport via vectoral Co-A coupling) (EC 6.2.1.3), no gene assigned.
- ATP + CoA + H+ + octanoate → PPi + AMP + Octanoyl-CoA in the cytosol. fatty-acid-CoA ligase (octanoate transport via vectoral Co-A coupling) (EC 6.2.1.3), no gene assigned.
- H2O + Glycerophosphoserine → L-Serine + Glycerol-3-phosphate in the cytosol. Glycerophosphodiester phosphodiesterase (Glycerophosphoserine) (EC 3.1.4.46), no gene assigned.
- L-Serine + CDP-diacylglycerol → CMP + phosphatidylserine (Ecoli) in the cytosol. Phosphatidylserine syntase (Ecoli) (EC 2.7.8.8), no gene assigned.
- H+ + phosphatidylserine (Ecoli) → CO2 + Phosphatidylethanolamine (Ecoli) in the cytosol. Phosphatidylserine decarboxylase (Ecoli) (EC 4.1.1.65), no gene assigned.
- H2O + 1-Acyl-sn-glycero-3-phosphoethanolamine dodecanoyl → H+ + Glycerophosphoethanolamine + ddca in the cytosol. Lysophospholipase L1 (2-acylglycerophosphoethanolamine, n-C12:0) (periplasm) (EC 3.1.1.5), no gene assigned.
- H2O + 1-Acyl-sn-glycero-3-phosphoethanolamine tetradecanoyl → H+ + Glycerophosphoethanolamine + Myristic acid in the cytosol. Lysophospholipase L1 (2-acylglycerophosphoethanolamine, n-C14:0) (periplasm) (EC 3.1.1.5), no gene assigned.
- H2O + 1-Acyl-sn-glycero-3-phosphoethanolamine tetradec-7-enoyl → H+ + Glycerophosphoethanolamine + tetradecenoate in the cytosol. Lysophospholipase L1 (2-acylglycerophosphoethanolamine, n-C14:1) (periplasm) (EC 3.1.1.5), no gene assigned.
- H2O + 1-Acyl-sn-glycero-3-phosphoethanolamine hexadecanoyl → H+ + Palmitate + Glycerophosphoethanolamine in the cytosol. Lysophospholipase L1 (2-acylglycerophosphoethanolamine, n-C16:0) (periplasm) (EC 3.1.1.5), no gene assigned.
- H2O + 1-Acyl-sn-glycero-3-phosphoethanolamine hexadec-9-enoyl → H+ + Glycerophosphoethanolamine + hexadecenoate in the cytosol. Lysophospholipase L1 (2-acylglycerophosphoethanolamine, n-C16:1) (periplasm) (EC 3.1.1.5), no gene assigned.
- H2O + H+ + L-2-Lysophosphatidylethanolamine → Glycerophosphoethanolamine + ocdca in the cytosol. Lysophospholipase L1 (2-acylglycerophosphoethanolamine, n-C18:0) (periplasm) (EC 3.1.1.5), no gene assigned.
- H2O + L-2-Lysophosphatidylethanolamine → H+ + Glycerophosphoethanolamine + octadecenoate in the cytosol. Lysophospholipase L1 (2-acylglycerophosphoethanolamine, n-C18:1) (periplasm) (EC 3.1.1.5), no gene assigned.
- H2O + 1-Acyl-sn-glycero-3-phosphoglycerol dodecanoyl → H+ + ddca + Glycerophosphoglycerol in the cytosol. Lysophospholipase L1 (2-acylglycerophosphoglycerol, n-C12:0) (periplasm) (EC 3.1.1.5), no gene assigned.
- H2O + Glycerophosphoglycerol → Glycerol-3-phosphate + Glycerol in the cytosol. Glycerophosphodiester phosphodiesterase (Glycerophosphoglycerol) (EC 3.1.4.46), no gene assigned.
- H2O + 1-Acyl-sn-glycero-3-phosphoglycerol tetradecanoyl → H+ + Glycerophosphoglycerol + Myristic acid in the cytosol. Lysophospholipase L1 (2-acylglycerophosphoglycerol, n-C14:0) (periplasm) (EC 3.1.1.5), no gene assigned.
- H2O + 1-Acyl-sn-glycero-3-phosphoglycerol tetradec-7-enoyl → H+ + Glycerophosphoglycerol + tetradecenoate in the cytosol. Lysophospholipase L1 (2-acylglycerophosphoglycerol, n-C14:1) (periplasm) (EC 3.1.1.5), no gene assigned.
- H2O + 1-Acyl-sn-glycero-3-phosphoglycerol hexadecanoyl → H+ + Palmitate + Glycerophosphoglycerol in the cytosol. Lysophospholipase L1 (2-acylglycerophosphoglycerol, n-C16:0) (periplasm) (EC 3.1.1.5), no gene assigned.
- H2O + 1-Acyl-sn-glycero-3-phosphoglycerol hexadec-9-enoyl → H+ + Glycerophosphoglycerol + hexadecenoate in the cytosol. Lysophospholipase L1 (2-acylglycerophosphoglycerol, n-C16:1) (periplasm) (EC 3.1.1.5), no gene assigned.
- H2O + 1-Acyl-sn-glycero-3-phosphoglycerol octadecanoyl → H+ + ocdca + Glycerophosphoglycerol in the cytosol. Lysophospholipase L1 (2-acylglycerophosphoglycerol, n-C18:0) (periplasm) (EC 3.1.1.5), no gene assigned.
- H2O + 1-Acyl-sn-glycero-3-phosphoglycerol octadec-11-enoyl → H+ + Glycerophosphoglycerol + octadecenoate in the cytosol. Lysophospholipase L1 (2-acylglycerophosphoglycerol, n-C18:1) (periplasm) (EC 3.1.1.5), no gene assigned.
- H2O + 2-dodecanoyl-sn-glycerol 3-phosphate → H+ + Glycerol-3-phosphate + ddca in the cytosol. Lysophospholipase L2 (2-acylglycerophosphotidate, n-C12:0) (EC 3.1.1.5), no gene assigned.
- H2O + 2-tetradecanoyl-sn-glycerol 3-phosphate → H+ + Glycerol-3-phosphate + Myristic acid in the cytosol. Lysophospholipase L2 (2-acylglycerophosphotidate, n-C14:0) (EC 3.1.1.5), no gene assigned.
- H2O + 2-tetradec-7-enoyl-sn-glycerol 3-phosphate → H+ + Glycerol-3-phosphate + tetradecenoate in the cytosol. Lysophospholipase L2 (2-acylglycerophosphotidate, n-C14:1) (EC 3.1.1.5), no gene assigned.
- H2O + 2-hexadecanoyl-sn-glycerol 3-phosphate → H+ + Glycerol-3-phosphate + Palmitate in the cytosol. Lysophospholipase L2 (2-acylglycerophosphotidate, n-C16:0) (EC 3.1.1.5), no gene assigned.
- H2O + 2-hexadec-9-enoyl-sn-glycerol 3-phosphate → H+ + Glycerol-3-phosphate + hexadecenoate in the cytosol. Lysophospholipase L2 (2-acylglycerophosphotidate, n-C16:1) (EC 3.1.1.5), no gene assigned.
- H2O + 2-octadecanoyl-sn-glycerol 3-phosphate → H+ + Glycerol-3-phosphate + ocdca in the cytosol. Lysophospholipase L2 (2-acylglycerophosphotidate, n-C18:0) (EC 3.1.1.5), no gene assigned.
- H2O + 2-octadec-11-enoyl-sn-glycerol 3-phosphate → H+ + Glycerol-3-phosphate + octadecenoate in the cytosol. Lysophospholipase L2 (2-acylglycerophosphotidate, n-C18:1) (EC 3.1.1.5), no gene assigned.
- H2O + 2-Acyl-sn-glycero-3-phosphoethanolamine dodecanoyl → H+ + Glycerophosphoethanolamine + ddca in the cytosol. Lysophospholipase L2 (2-acylglycerophosphoethanolamine, n-C12:0) (EC 3.1.1.5), no gene assigned.
- H2O + 2-Acyl-sn-glycero-3-phosphoethanolamine tetradecanoyl → H+ + Glycerophosphoethanolamine + Myristic acid in the cytosol. Lysophospholipase L2 (2-acylglycerophosphoethanolamine, n-C14:0) (EC 3.1.1.5), no gene assigned.
- H2O + 2-Acyl-sn-glycero-3-phosphoethanolamine tetradec-7-enoyl → H+ + Glycerophosphoethanolamine + tetradecenoate in the cytosol. Lysophospholipase L2 (2-acylglycerophosphoethanolamine, n-C14:1) (EC 3.1.1.5), no gene assigned.
- H2O + 2-Acyl-sn-glycero-3-phosphoethanolamine (n-C16:0) → H+ + Palmitate + Glycerophosphoethanolamine in the cytosol. Lysophospholipase L2 (2-acylglycerophosphoethanolamine, n-C16:0) (EC 3.1.1.5), no gene assigned.
- H2O + 2-Acyl-sn-glycero-3-phosphoethanolamine hexadec-9-enoyl → H+ + Glycerophosphoethanolamine + hexadecenoate in the cytosol. Lysophospholipase L2 (2-acylglycerophosphoethanolamine, n-C16:1) (EC 3.1.1.5), no gene assigned.
- H2O + 2-Acyl-sn-glycero-3-phosphoethanolamine (n-C18:0) → H+ + Glycerophosphoethanolamine + ocdca in the cytosol. Lysophospholipase L2 (2-acylglycerophosphoethanolamine, n-C18:0) (EC 3.1.1.5), no gene assigned.
- H2O + 2-Acyl-sn-glycero-3-phosphoethanolamine octadec-11-enoyl → H+ + Glycerophosphoethanolamine + octadecenoate in the cytosol. Lysophospholipase L2 (2-acylglycerophosphoethanolamine, n-C18:1) (EC 3.1.1.5), no gene assigned.
- H2O + 2-Acyl-sn-glycero-3-phosphoglycerol dodecanoyl → H+ + ddca + Glycerophosphoglycerol in the cytosol. Lysophospholipase L2 (2-acylglycerophosphoglycerol, n-C12:0) (EC 3.1.1.5), no gene assigned.
- H2O + 2-Acyl-sn-glycero-3-phosphoglycerol tetradecanoyl → H+ + Glycerophosphoglycerol + Myristic acid in the cytosol. Lysophospholipase L2 (2-acylglycerophosphoglycerol, n-C14:0) (EC 3.1.1.5), no gene assigned.
- H2O + 2-Acyl-sn-glycero-3-phosphoglycerol tetradec-7-enoyl → H+ + Glycerophosphoglycerol + tetradecenoate in the cytosol. Lysophospholipase L2 (2-acylglycerophosphoglycerol, n-C14:1) (EC 3.1.1.5), no gene assigned.
- H2O + 2-Acyl-sn-glycero-3-phosphoglycerol hexadecanoyl → H+ + Palmitate + Glycerophosphoglycerol in the cytosol. Lysophospholipase L2 (2-acylglycerophosphoglycerol, n-C16:0) (EC 3.1.1.5), no gene assigned.
- H2O + 2-Acyl-sn-glycero-3-phosphoglycerol hexadec-9-enoyl → H+ + Glycerophosphoglycerol + hexadecenoate in the cytosol. Lysophospholipase L2 (2-acylglycerophosphoglycerol, n-C16:1) (EC 3.1.1.5), no gene assigned.
- H2O + 2-Acyl-sn-glycero-3-phosphoglycerol octadecanoyl → H+ + ocdca + Glycerophosphoglycerol in the cytosol. Lysophospholipase L2 (2-acylglycerophosphoglycerol, n-C18:0) (EC 3.1.1.5), no gene assigned.
- H2O + 2-Acyl-sn-glycero-3-phosphoglycerol octadec-11-enoyl → H+ + Glycerophosphoglycerol + octadecenoate in the cytosol. Lysophospholipase L2 (2-acylglycerophosphoglycerol, n-C18:1) (EC 3.1.1.5), no gene assigned.
- ATP + L-Lysine + H+ + tRNA(Lys) → PPi + AMP + L-Lysine-tRNA (Lys) in the cytosol. Lysyl-tRNA synthetase (EC 6.1.1.6), no gene assigned.
- H2O + two disacharide linked murein units, pentapeptide crosslinked tetrapeptide (A2pm->D-ala) (middle of chain) ⇌ Ala-Ala + two disacharide linked murein units, tripeptide crosslinked tetrapeptide (A2pm->D-ala) (middle of chain) in the cytosol. murein L,D-carboxypeptidase (murein5px4p) (periplasm) (EC 3.4.17.13), no gene assigned.
- H2O + two linked disacharide pentapeptide murein units (uncrosslinked, middle of chain) ⇌ Ala-Ala + two linked disacharide pentapeptide and tripeptide murein units (uncrosslinked, middle of chain) in the cytosol. murein L,D-carboxypeptidase (murein5p5p) (periplasm) (EC 3.4.17.13), no gene assigned.
- H2O + dIMP → Phosphate + H+ + Deoxyinosine in the cytosol. 5'-nucleotidase (dIMP) (EC 3.1.3.5), no gene assigned.
- H2O + GTP → H+ + Guanosine + Triphosphate in the cytosol. Nucleoside triphosphate tripolyhydrolase (EC 3.1.5.1), no gene assigned.
- 3-phosphoadenylylsulfate + glutaredoxin (reduced) → Adenosine 3-5-bisphosphate + Sulfite + glutaredoxin (oxidized) in the cytosol. phosphoadenylyl-sulfate reductase (glutaredoxin) (EC 1.8.4.8), no gene assigned.
- H2O + Adenosine 3-5-bisphosphate → Phosphate + AMP + H+ in the cytosol. Adenosine 3',5'-bisphosphate 3'(2')-phosphohydrolase (EC 3.1.3.7), no gene assigned.
- ATP + Phosphate + H+ ⇌ ADP + PPi in the cytosol. polyphosphate kinase (EC 2.7.4.1), no gene assigned.
- H2O + UDP-N-acetylglucosamine → UMP + N-Acetyl-D-glucosamine1-phosphate in the cytosol. UDP-N-acetyl-D-glucosamine pyrophosphohydrolase (periplasm) (EC 3.6.1.45), no gene assigned.
- H2O + UDP-galactose → UMP + D-Galactose 1-phosphate in the cytosol. UDPgalactose pyrophosphohydrolase (EC 3.6.1.45), no gene assigned.
- H2O + UDPglucuronate → UMP + D-Glucuronate 1-phosphate in the cytosol. UDP-D-glucuronate pyrophosphohydrolase (periplasm) (EC 3.6.1.45), no gene assigned.
- Amylose ⇌ Glycogen in the cytosol. 1,4-alpha-glucan branching enzyme (EC 2.4.1.18), no gene assigned.
- Phosphate + H+ + Glycogen ⇌ Glucose-1-phosphate + glycogen(n-1) in the cytosol. cpd00155 phosphorylase (EC 2.4.1.1), no gene assigned.
- Phosphate + H+ + branching glycogen ⇌ Glucose-1-phosphate + glycogen(n-1)branch in the cytosol. glycogen phosphorylase (EC 2.4.1.1), no gene assigned.
- ADPglucose + glycogen(n-1) ⇌ ADP + Glycogen in the cytosol. glycogen synthase (ADPGlc) (EC 2.4.1.21), no gene assigned.
- Glycogen ⇌ branching glycogen in the cytosol. 1,4-alpha-glucan branching enzyme (glycogen -> bglycogen) (EC 2.4.1.18), no gene assigned.
- ATP + CoA + H+ + hexacosanoate → PPi + AMP + Hexacosanoyl-CoA in the cytosol. fatty-acid--CoA ligase (n-C26:0), peroxisomal (EC 6.2.1.3), no gene assigned.
- ATP + CoA + H+ + tetracosanoate → PPi + AMP + Lignoceroyl-CoA in the cytosol. fatty-acid--CoA ligase (n-C24:0), peroxisomal (EC 6.2.1.3), no gene assigned.
- ATP + CoA + H+ + octadecynoate → PPi + AMP + Octadecynoyl-CoA in the cytosol. fatty-acid--CoA ligase (octadecynoate) (EC 6.2.1.3), no gene assigned.
- NADH + H+ + 3-Oxohexacosyl-CoA → NAD + (S)-3-Hydroxyhexacosyl-CoA in the cytosol. 3-hydroxyacyl-CoA dehydrogenase (3-oxohexacosyl-CoA), peroxisomal (EC 1.1.1.35), no gene assigned.
- H2O + trans-Hexacos-2-enoyl-CoA ⇌ (S)-3-Hydroxyhexacosyl-CoA in the cytosol. 3-hydroxyacyl-CoA dehydratase (3-hydroxyhexacosyl-CoA), peroxisomal (EC 4.2.1.17), no gene assigned.
- GTP + Mevalonic acid → GDP + 5-phosphomevalonate in the cytosol. mevalonate kinase (gtp) (EC 2.7.1.36), no gene assigned.
- S-Adenosyl-L-methionine + Cytosine → S-Adenosyl-homocysteine + H+ + 5-Methylcytosine in the cytosol. cytosine 5-methyltransferase (EC 2.1.1.37), no gene assigned.
- 2,3-Dihydroxy-3-methylvalerate → H2O + (R)-2-Oxo-3-methylpentanoate in the cytosol. dihydroxy-acid dehydratase (2,3-dihydroxy-3-methylpentanoate) (EC 4.2.1.9), no gene assigned.
- Starch ⇌ Dextrin in the cytosol. alpha-amylase (EC 3.2.1.1), no gene assigned.
- 2 H2O + Arabinan ⇌ 3 L-Arabinose in the cytosol. alpha-N-arabinofuranosidase (EC 3.2.1.55), no gene assigned.
- H2O + Salicin-6P → D-glucose-6-phosphate + Saligenin in the cytosol. Salicin 6-phosphate glucohydrolase (EC 3.2.1.86), no gene assigned.
- H2O + 1,4-beta-D-Xylan ⇌ Xylose in the cytosol. xylan 1,4-beta-xylosidase (EC 3.2.1.37), no gene assigned.
- ATP + CoA + Fatty acid (Iso-C16:1) → PPi + AMP + Iso-C16:1 CoA in the cytosol. fatty-acid--CoA ligase (Iso-C16:1) (EC 6.2.1.3), no gene assigned.
- ATP + CoA + Fatty acid (Anteiso-C17:1) → PPi + AMP + Anteiso-C17:1 CoA in the cytosol. fatty-acid--CoA ligase (anteiso-C17:1) (EC 6.2.1.3), no gene assigned.
- ATP + CoA + Fatty acid (Iso-C17:1) → PPi + AMP + Iso-C17:1 CoA in the cytosol. fatty-acid--CoA ligase (Iso-C17:1) (EC 6.2.1.3), no gene assigned.
- H2O + CMP + H+ → NH3 + UMP in the cytosol. dCMP deaminase (CMP) (EC 3.5.4.12), no gene assigned.
- NAD + GTP → NADP + GDP in the cytosol. NAD kinase (GTP) (EC 2.7.1.23), no gene assigned.
- NAD + dGTP → NADP + dGDP in the cytosol. NAD kinase (dGTP) (EC 2.7.1.23), no gene assigned.
- NAD + TTP → NADP + dTDP in the cytosol. NAD kinase (dTTP) (EC 2.7.1.23), no gene assigned.
- 3 H2O + 2,3-diketo5-methylthio-1-phosphopentane → Phosphate + Formate + 7 H+ + 4-methylthio 2-oxobutyrate in the cytosol. 2,3-diketo-5-methylthio-1-phosphopentane degradation reaction, no gene assigned.
- H2O + Phosphatidylglycerophosphate → Phosphate + H+ + Phospatidylglycerol (Ecoli) in the cytosol. Phosphatidylglycerol phosphate phosphatase (Ecoli) (EC 3.1.3.27), no gene assigned.
- 45 CDPglycerol + N-Acetyl-beta-D-mannosaminyl-1,4-N-acetyl-D- glucosaminyldiphosphoundecaprenol → 45 CMP + Prenol-45n teichoic acid in the cytosol. CDP-glycerol:poly(glycerophosphate) glycerophosphotransferase (EC 2.7.8.12), no gene assigned.
- CO2 + Diisoheptadecanoylphosphatidylethanolamine → 2 H+ + Diisoheptadecanoylphosphatidylserine in the cytosol. isoheptadecanoyl-phosphatidylserine decarboxylase (EC 4.1.1.65), no gene assigned.
- CO2 + Dianteisoheptadecanoylphosphatidylethanolamine → 2 H+ + Dianteisoheptadecanoylphosphatidylserine in the cytosol. anteisoheptadecanoyl-phosphatidylserine decarboxylase (EC 4.1.1.65), no gene assigned.
- CO2 + Diisotetradecanoylphosphatidylethanolamine → 2 H+ + Diisotetradecanoylphosphatidylserine in the cytosol. isotetradecanoyl-phosphatidylserine decarboxylase (EC 4.1.1.65), no gene assigned.
- CO2 + Diisopentadecanoylphosphatidylethanolamine → 2 H+ + Diisopentadecanoylphosphatidylserine in the cytosol. isopentadecanoyl-phosphatidylserine decarboxylase (EC 4.1.1.65), no gene assigned.
- CO2 + Dianteisopentadecanoylphosphatidylethanolamine → 2 H+ + Dianteisopentadecanoylphosphatidylserine in the cytosol. anteisopentadecanoyl-phosphatidylserine decarboxylase (EC 4.1.1.65), no gene assigned.
- CO2 + Diisohexadecanoylphosphatidylethanolamine → 2 H+ + Diisohexadecanoylphosphatidylserine in the cytosol. isohexadecanoyl-phosphatidylserine decarboxylase (EC 4.1.1.65), no gene assigned.
- ATP + 1,2-Diisoheptadecanoyl-sn-glycerol → ADP + 1,2-diisoheptadecanoyl-sn-glycerol 3-phosphate in the cytosol. isoheptadecanoyl-Diacylglycerol kinase (EC 2.7.1.107), no gene assigned.
- ATP + 1,2-Dianteisoheptadecanoyl-sn-glycerol → ADP + 1,2-dianteisoheptadecanoyl-sn-glycerol 3-phosphate in the cytosol. anteisoheptadecanoyl-Diacylglycerol kinase (EC 2.7.1.107), no gene assigned.
- ATP + 1,2-Diisotetradecanoyl-sn-glycerol → ADP + 1,2-diisotetradecanoyl-sn-glycerol 3-phosphate in the cytosol. isotetradecanoyl-Diacylglycerol kinase (EC 2.7.1.107), no gene assigned.
- ATP + 1,2-Diisopentadecanoyl-sn-glycerol → ADP + 1,2-diisopentadecanoyl-sn-glycerol 3-phosphate in the cytosol. isopentadecanoyl-Diacylglycerol kinase (EC 2.7.1.107), no gene assigned.
- ATP + 1,2-Dianteisopentadecanoyl-sn-glycerol → ADP + 1,2-dianteisopentadecanoyl-sn-glycerol 3-phosphate in the cytosol. anteisopentadecanoyl-Diacylglycerol kinase (EC 2.7.1.107), no gene assigned.
- ATP + 1,2-Diisohexadecanoyl-sn-glycerol → ADP + 1,2-diisohexadecanoyl-sn-glycerol 3-phosphate in the cytosol. isohexadecanoyl-Diacylglycerol kinase (EC 2.7.1.107), no gene assigned.
- 24 CDPglycerol + Diglucosyl-1,2 dipalmitoylglycerol → 24 CMP + Palmitoyllipoteichoic acid (n=24), linked, unsubstituted in the cytosol. palmitoyl-lipoteichoic acid synthesis (n=24), linked, unsubstituted (EC 2.7.8.12), no gene assigned.
- 24 CDPglycerol + Diglucosyl-1,2 dimyristoylglycerol → 24 CMP + Myristoyllipoteichoic acid (n=24), linked, unsubstituted in the cytosol. myristoyl-lipoteichoic acid synthesis (n=24), linked, unsubstituted (EC 2.7.8.12), no gene assigned.
- 24 CDPglycerol + Diglucosyl-1,2 distearoylglycerol → 24 CMP + Stearoyllipoteichoic acid (n=24), linked, unsubstituted in the cytosol. stearoyl-lipoteichoic acid synthesis (n=24), linked, unsubstituted (EC 2.7.8.12), no gene assigned.
- 24 CDPglycerol + Diglucosyl-1,2 diisoheptadecanoylglycerol → 24 CMP + Isoheptadecanoyllipoteichoic acid (n=24), linked, unsubstituted in the cytosol. isoheptadecanoyl-lipoteichoic acid synthesis (n=24), linked, unsubstituted (EC 2.7.8.12), no gene assigned.
- 24 CDPglycerol + Diglucosyl-1,2 dianteisoheptadecanoylglycerol → 24 CMP + Anteisoheptadecanoyllipoteichoic acid (n=24), linked, unsubstituted in the cytosol. anteisoheptadecanoyl-lipoteichoic acid synthesis (n=24), linked, unsubstituted (EC 2.7.8.12), no gene assigned.
- 24 CDPglycerol + Diglucosyl-1,2 diisotetradecanoylglycerol → 24 CMP + Isotetradecanoyllipoteichoic acid (n=24), linked, unsubstituted in the cytosol. isotetradecanoyl-lipoteichoic acid synthesis (n=24), linked, unsubstituted (EC 2.7.8.12), no gene assigned.
- 24 CDPglycerol + Diglucosyl-1,2 diisopentadecanoylglycerol → 24 CMP + Isopentadecanoyllipoteichoic acid (n=24), linked, unsubstituted in the cytosol. isopentadecanoyl-lipoteichoic acid synthesis (n=24), linked, unsubstituted (EC 2.7.8.12), no gene assigned.
- 24 CDPglycerol + Diglucosyl-1,2 dianteisopentadecanoylglycerol → 24 CMP + Anteisopentadecanoyllipoteichoic acid (n=24), linked, unsubstituted in the cytosol. anteisopentadecanoyl-lipoteichoic acid synthesis (n=24), linked, unsubstituted (EC 2.7.8.12), no gene assigned.
- 24 CDPglycerol + Diglucosyl-1,2 diisohexadecanoylglycerol → 24 CMP + Isohexadecanoyllipoteichoic acid (n=24), linked, unsubstituted in the cytosol. isohexadecanoyl-lipoteichoic acid synthesis (n=24), linked, unsubstituted (EC 2.7.8.12), no gene assigned.
- ATP + CoA + H+ + fa1 → PPi + AMP + Iso-C14:0 CoA in the cytosol. fatty-acid--CoA ligase (Iso-C14:0) (EC 6.2.1.3), no gene assigned.
- ATP + CoA + H+ + fa4 → PPi + AMP + Anteiso-C15:0 CoA in the cytosol. fatty-acid--CoA ligase (anteiso-C15:0) (EC 6.2.1.3), no gene assigned.
- ATP + CoA + H+ + fa3 → PPi + AMP + Iso-C15:0 CoA in the cytosol. fatty-acid--CoA ligase (Iso-C15:0) (EC 6.2.1.3), no gene assigned.
- ATP + CoA + H+ + fa6 → PPi + AMP + Iso-C16:0 CoA in the cytosol. fatty-acid--CoA ligase (Iso-C16:0) (EC 6.2.1.3), no gene assigned.
- ATP + CoA + H+ + fa12 → PPi + AMP + Anteiso-C17:0 CoA in the cytosol. fatty-acid--CoA ligase (anteiso-C17:0) (EC 6.2.1.3), no gene assigned.
- ATP + CoA + H+ + fa11 → PPi + AMP + Iso-C17:0 CoA in the cytosol. fatty-acid--CoA ligase (Iso-C17:0) (EC 6.2.1.3), no gene assigned.
- Protoporphyrin + Iron(II) mycobactin T ⇌ Heme + 2 H+ + mycobactin T in the cytosol. Ferrochelatase, no gene assigned.
- Fe2+ + Protoporphyrin ⇌ Heme + 2 H+ in the cytosol. ferrochelatase, no gene assigned.
- Iron(II) mycobactin T ⇌ Fe2+ + mycobactin T in the cytosol. Mycobactin Fe transfer, no gene assigned.
- S-Adenosyl-L-methionine + tRNA uridine → S-Adenosyl-homocysteine + H+ + tRNA containing thymine in the cytosol. S-Adenosyl-L-methionine:tRNA (uracil-5-)-methyltransferase (EC 2.1.1.35), no gene assigned.
- S-Adenosyl-L-methionine + tRNA guanine → S-Adenosyl-homocysteine + H+ + tRNA containing N1-methylguanine in the cytosol. S-Adenosyl-L-methionine:tRNA (guanine-N1-)-methyltransferase (EC 2.1.1.31), no gene assigned.
- S-Adenosyl-L-methionine + tRNA guanine → S-Adenosyl-homocysteine + tRNA containing N7-methylguanine in the cytosol. S-Adenosyl-L-methionine:tRNA (guanine-N7-)-methyltransferase (EC 2.1.1.33), no gene assigned.
- H2O + Penicillin G → H+ + Benzylpenicilloic acid in the cytosol. rxn11599 (EC 3.5.2.6), no gene assigned.
- S-Adenosyl-L-methionine + tRNA UpsiC → S-Adenosyl-homocysteine + H+ + tRNA TpsiC in the cytosol. S-Adenosyl-L-methionine:tRNA (uracil-5-)-methyltransferase (EC 2.1.1.35), no gene assigned.
- PPi + AICAR ⇌ PRPP + C04051 in the cytosol. adenine phosphoribosyltransferase (EC 2.4.2.7), no gene assigned.
- H2O + Crotonyl-CoA ⇌ 3-Hydroxybutyryl-CoA in the cytosol. 3-Hydroxybutyryl-CoA-hydratase, no gene assigned.
- NAD + 3-Hydroxybutyryl-CoA ⇌ NADH + H+ + Acetoacetyl-CoA in the cytosol. 3-Hydroxybutyryl-CoA-reductase, no gene assigned.
- NADP + H+ + ferrodoxin (reduced form 4:2) ⇌ NADPH + ferrodoxin (oxidized form 4:2) in the cytosol. ferredoxin-NADP reductase (EC 1.18.1.2), no gene assigned.
- L-Proline + Ubiquinone-8 → H+ + 1-Pyrroline-5-carboxylate + Ubiquinol-8 in the cytosol. proline oxidase (EC 1.5.1.2), no gene assigned.
- 2 Undecaprenyl-diphospho-N-acetylmuramoyl--N-acetylglucosamine-L-ala-D-glu-meso-2-6-diaminopimeloyl-D-ala-D-ala → 2 H+ + 2 Bactoprenyl diphosphate + two linked disacharide pentapeptide murein units (uncrosslinked, middle of chain) in the cytosol. Peptidoglycan subunit synthesis, no gene assigned.
- ATP + N-Acetyl-D-hexosamine ⇌ ADP + N-Acetyl-alpha-D-hexosamine 1-phosphate in the cytosol. ATP:N-acetyl-D-hexosamine 1-phosphotransferase (EC 2.7.1.162), no gene assigned.
- ATP + tRNA uridine + C15812 ⇌ PPi + AMP + C15811 + tRNA containing s2U in the cytosol. [enzyme]-S-sulfanylcysteine:tRNA-uridine sulfurtransferase(ATP-hydrolysing) (EC 2.8.1.4), no gene assigned.
- O2 + L-Dopa → 4,5-seco-Dopa in the cytosol. 3,4-dihydroxy-L-phenylalanine:oxygen 4,5-oxidoreductase(decyclizing) (EC 1.13.11.-), no gene assigned.
- ATP + L-Glutamate + 10-Formyltetrahydrofolate → ADP + Phosphate + H+ + 10-Formyl-THF-L-glutamate in the cytosol. 10-Formyltetrahydrofolate:L-glutamate ligase (ADP-forming) (EC 6.3.2.12, 6.3.2.17), no gene assigned.
- ATP + L-Glutamate + 10-Formyl-THF-L-glutamate → ADP + Phosphate + H+ + 10-Formyl-THF-polyglutamate in the cytosol. 10-Formyltetrahydrofolyl L-glutamate:L-glutamate gamma-ligase (EC 6.3.2.17), no gene assigned.
- L-Glutamate + Aromatic oxo acid → 2-Oxoglutarate + 3 H+ + Aromatic amino acid in the cytosol. Aromatic-amino-acid:2-oxoglutarate aminotransferase (EC 2.6.1.57), no gene assigned.
- 2-Oxoglutarate + 4-Hydroxy-L-glutamate ⇌ L-Glutamate + 4-Hydroxy-2-oxoglutarate in the cytosol. 4-Hydroxy-L-glutamate:2-oxoglutarate aminotransferase (EC 2.6.1.23, 2.6.1.1), no gene assigned.
- NADPH + CO2 + 2-Oxoglutarate → NADP + 2 H+ + Oxalosuccinate in the cytosol. Oxalosuccinate:NADP+ oxidoreductase (decarboxylating) (EC 1.1.1.42), no gene assigned.
- ATP + Protein tyrosine → ADP + Protein tyrosine phosphate in the cytosol. ATP:[protein]-L-tyrosine O-phosphotransferase (receptor-type) (EC 2.7.10.1, 2.7.10.2, 2.7.12.1, 2.7.12.2), no gene assigned.
- H2O + Protein tyrosine phosphate → Phosphate + H+ + Protein tyrosine in the cytosol. Protein-tyrosine-phosphate phosphohydrolase (EC 3.1.3.48), no gene assigned.
- CoA + p-hydroxyphenylpyruvate + 2 ferredoxin (oxidized) 2[4Fe-4S] ⇌ CO2 + H+ + 4-Hydroxyphenylacetyl-CoA + 2 ferredoxin (reduced) 2[4Fe-4S] in the cytosol. indolepyruvate ferredoxin oxidoreductase (hydroxyphenylpyvurate), no gene assigned.
- ferredoxin (reduced) 2[4Fe-4S] ⇌ ferredoxin (oxidized) 2[4Fe-4S] in the cytosol. Ech Hydrogenase, no gene assigned.